Reactions with no subsystem in Bacteroides fragilis YCH46
Subsystem of 295405.11 (emmamglass/PATHGENN), a genome-scale metabolic model of Bacteroides fragilis YCH46. It holds 97 reactions and 186 genes.
Gene identifiers with a prefix, such as bfr:BF3340, appear to be sequence matches in KEGG and can belong to other species.

1. Fructokinase, EC 2.7.1.1, 2.7.1.4
   ATP + D-Fructose ⇌ D-fructose-6-phosphate + ADP + H+  (cytosol)
   Genes: bfr:BF3340 or bfr:BF2523 or bfr:BF0171 or bme:BMEI1779

2. Dihydrolipoamide Dehydrogenase, EC 1.8.1.4
   Dihydrolipoamide + NAD ⇌ Lipoamide + NADH + H+  (cytosol)
   Genes: bfr:BF0024 or bfr:BF1618

3. 3-Methyl-2-Oxobutanoate:Lipoamide Oxidoreductase(Decarboxylating And Acceptor-2-Methylpropanoylating), EC 1.2.4.4
   3-Methyl-2-oxobutanoate + H+ + Lipoamide → S-(2-Methylpropionyl)-dihydrolipoamide + CO2  (cytosol)
   Genes: bfr:BF1622 or stq:Spith_2022 or sta:STHERM_c19760

4. 2-oxoisovalerate dehydrogenase, putative / 3-methyl-2-oxobutanoate dehydrogenase, putative / branched-chain alpha-keto acid dehydrogenase E1 alpha subunit, putative, EC 1.2.4.4
   2-Oxo-3-methylvalerate + H+ + Lipoamide ⇌ S-(2-Methylbutanoyl)-dihydrolipoamide + CO2  (cytosol)
   Genes: bfr:BF1622 or stq:Spith_2022 or sta:STHERM_c19760

5. N-Acetylmuramoyl-Ala amidohydrolase, EC 3.5.1.28
   N-Acetylmuramoyl-Ala + H2O ⇌ N-Acetyl-D-muramoate + L-Alanine  (cytosol)
   Genes: cth:Cthe_0605 or aap:NT05HA_0610 or gmc:GY4MC1_0317 or spsy:AZE41_12685 or hals:D7D81_17375 or bst:GYO_0252 or agd:FRZ59_04470 or ssr:SALIVB_1124 or aso:SFBmNL_00249 or asm:MOUSESFB_0218 or bfr:BF3546 or btm:MC28_4469 or afla:FHG64_01435 or bfr:BF3823 or bfr:BF2770

6. Protein biosynthesis
   0.5 L-Alanine + 0.25 L-Arginine + 0.5 L-Asparagine + 0.5 L-Aspartate + 0.05 L-Cysteine + 0.25 L-Glutamine + 0.5 L-Glutamate + 0.5 Glycine + 0.05 L-Histidine + 0.5 L-Isoleucine + 0.5 L-Leucine + 0.5 L-Lysine + 0.25 L-Methionine + 0.5 L-Phenylalanine + 0.25 L-Proline + 0.5 L-Serine + 0.5 L-Threonine + 0.05 L-Tryptophan + 0.25 L-Tyrosine + 0.5 L-Valine + H2O + 20 ATP → Protein biosynthesis + 20 ADP + 20 Phosphate  (cytosol)

7. Biomass Reaction
   0.4 Protein biosynthesis + 0.15 RNA transcription + 0.05 DNA replication + 0.05 Lipid + 0.2 Cofactor Pool + 20 H2O + 20 ATP → Biomass + 20 ADP + 20 Phosphate  (cytosol)

8. Atp:L-Selenomethione S-Adenosyltransferase, EC 2.5.1.6
   Selenomethionine + H2O + ATP ⇌ Se-Adenosylselenomethionine + Phosphate + PPi + H+  (cytosol)
   Genes: bfr:BF0061

9. (FeFe)-hydrogenase, EC 1.12.7.2, 1.12.99.-
   2 Reducedferredoxin + 2 H+ ⇌ 2 Oxidizedferredoxin + H2  (cytosol)
   Genes: mfo:Metfor_0144 or ctc:CTC_02417 or atm:ANT_22050

10. 2-oxoglutarate synthase, EC 1.2.7.3
   CO2 + H+ + Succinyl-CoA + Reducedferredoxin ⇌ CoA + 2-Oxoglutarate + Oxidizedferredoxin  (cytosol)
   Genes: bfr:BF1645 or phy:AJ81_02945 or bfr:BF1646 or bfr:BF4441 or bfr:BF1648 or bfr:BF1649 or cex:CSE_02150 or bfr:BF4440

11. rxn41598_c, EC 1.18.6.2
   40 H2O + 40 ATP + N2 + 12 Reduced-ferredoxins ⇌ 40 ADP + 40 Phosphate + 2 NH3 + 26 H+ + 3 H2 + 12 Oxidized-ferredoxins  (cytosol)

12. Melibiose Galactohydrolase (Glc-A)
   H2O + Melibiose ⇌ Galactose + ALPHA-D-GLUCOSE  (cytosol)
   Genes: bfr:BF1485 or bfr:BF0550 or bfr:BF0287 or bfr:BF4391 or sphn:BV902_06600

13. B-Galactosidase, EC 3.2.1.108, 3.2.1.23
   D-Glucose + Galactose → LACT + H2O  (cytosol)
   Genes: pmw:B2K_29645 or bfr:BF0929 or bfr:BF0192 or luo:HHL09_23130 or bfr:BF0736 or lrs:PX52LOC_03356 or bfr:BF0030 or vbl:L21SP4_02132 or alus:STSP2_02465 or fgl:EM308_03155 or bfr:BF3244 or ctx:Clo1313_2861 or grc:GI584_08315 or bfr:BF3375 or bfr:BF1738 or alus:STSP2_02529 or pgs:CPT03_12245 or ttf:THTE_2820 or bfr:BF1664 or bfr:BF0380 or tsc:TSC_c19250 or ttj:TTHB032

14. 4-O-beta-D-mannopyranosyl-D-glucopyranose:phosphate alpha-D-mannosyltransferase, EC 2.4.1.281
   D-Mannose1-phosphate + ALPHA-D-GLUCOSE → (Glc)1 (Man)1 + Phosphate  (cytosol)
   Genes: rmr:Rmar_2440 or bfr:BF0847

15. sn-Glycerol-3-phosphate:D-glucose 6-phosphotransferase, EC 2.7.1.142
   Glycerol-3-phosphate + ALPHA-D-GLUCOSE ⇌ Glycerol + 6-O-phosphonato-alpha-D-glucopyranose  (cytosol)

16. cardiolipin synthase (periplasmic, n-C18:0)
   2 Phosphatidylglycerol dioctadecanoyl ⇌ cardiolipin tetraoctadecanoyl + Glycerol  (cytosol)

17. cardiolipin hydrolase (periplasm, n-C18:0)
   cardiolipin tetraoctadecanoyl + H2O ⇌ 1,2-dioctadecanoyl-sn-glycerol 3-phosphate + Phosphatidylglycerol dioctadecanoyl  (cytosol)

18. Phospholipase A1 (phosphatidate, n-C18:0) (periplasm), EC 3.1.1.32
   1,2-dioctadecanoyl-sn-glycerol 3-phosphate + H2O ⇌ ocdca + 2-octadecanoyl-sn-glycerol 3-phosphate + H+  (cytosol)

19. Lysophospholipase L2 (2-acylglycerophosphotidate, n-C18:0), EC 3.1.1.5
   H2O + 2-octadecanoyl-sn-glycerol 3-phosphate ⇌ 2 H+ + Glycerol-3-phosphate + ocdca  (cytosol)

20. Glycerol-3-Phosphate: Acyl-Coa Acyltransferase (16:0), EC 2.3.1.15
   H+ + Glycerol-3-phosphate + Palmitoyl-CoA ⇌ 1-hexadecanoyl-sn-glycerol 3-phosphate + CoA  (cytosol)

21. palmitoyl-1-acylglycerol-3-phosphate O-acyltransferase, EC 2.3.1.51
   Palmitoyl-CoA + 1-hexadecanoyl-sn-glycerol 3-phosphate ⇌ CoA + 1,2-dihexadecanoyl-sn-glycerol 3-phosphate  (cytosol)

22. diacylglycerol kinase (n-C16:0), EC 2.7.1.107
   ATP + 1,2-Diacyl-sn-glycerol dihexadecanoyl ⇌ 1,2-dihexadecanoyl-sn-glycerol 3-phosphate + ADP  (cytosol)

23. CDP-Diacylglycerol pyrophostatase (n-C16:0), EC 3.6.1.26
   CDP-1,2-dihexadecanoylglycerol + H2O ⇌ CMP + H+ + 1,2-dihexadecanoyl-sn-glycerol 3-phosphate  (cytosol)

24. glycerol-3-phosphate acyltransferase (C14:0), EC 2.3.1.15
   Glycerol-3-phosphate + Myristoyl-ACP ⇌ ACP + 1-tetradecanoyl-sn-glycerol 3-phosphate  (cytosol)

25. 1-tetradecanoyl-sn-glycerol 3-phosphate O-acyltransferase (n-C14:0), EC 2.3.1.51
   1-tetradecanoyl-sn-glycerol 3-phosphate + H+ + Myristoyl-ACP ⇌ 1,2-ditetradecanoyl-sn-glycerol 3-phosphate + ACP  (cytosol)

26. CDP-diacylglycerol synthetase (n-C14:0), EC 2.7.7.41
   1,2-ditetradecanoyl-sn-glycerol 3-phosphate + CTP ⇌ CDP-1,2-ditetradecanoylglycerol + PPi + H+  (cytosol)

27. Phosphatidylglycerol synthase (n-C14:0), EC 2.7.8.5
   Glycerol-3-phosphate + CDP-1,2-ditetradecanoylglycerol ⇌ Phosphatidylglycerophosphate ditetradecanoyl + CMP  (cytosol)

28. Lipid composition
   0.005 Phosphatidylglycerophosphate dihexadecanoyl + 0.005 Phosphatidylglycerol dioctadecanoyl + 0.005 Diglucosyl-1,2 dipalmitoylglycerol + 0.005 Diglucosyl-1,2 dimyristoylglycerol + 0.005 Monoglucosyl-1,2 dimyristoylglycerol + 0.005 Phosphatidylglycerophosphate ditetradecanoyl + 0.005 Monoglucosyl-1,2 dipalmitoylglycerol → Lipid  (cytosol)

29. diacylglycerol kinase (n-C14:0), EC 2.7.1.107
   1,2-Diacyl-sn-glycerol ditetradecanoyl + ATP ⇌ ADP + 1,2-ditetradecanoyl-sn-glycerol 3-phosphate  (cytosol)

30. Phosphatidylglycerol synthase (n-C16:0), EC 2.7.8.5
   CDP-1,2-dihexadecanoylglycerol + Glycerol-3-phosphate ⇌ CMP + Phosphatidylglycerophosphate dihexadecanoyl  (cytosol)

31. Glucose 6-Phosphate Dehydrogenase (G6P-A), EC 1.1.1.49
   NADP + 6-O-phosphonato-alpha-D-glucopyranose ⇌ NADPH + H+ + 6-phospho-D-glucono-1-5-lactone  (cytosol)
   Genes: bfr:BF1854

32. Cytochrome C Oxidase, EC 1.7.2.1, 1.9.3.1
   O2 + 4 Cytochrome c2+ + 4 H+ ⇌ 4 Cytochrome c3+ + 2 H2O  (cytosol)
   Genes: buz:AYM40_01460 or bue:BRPE67_ACDS02010 or hhy:Halhy_4875 or bgo:BM43_1044 or bul:BW21_3430

33. Cyanoglycoside glucohydrolase, EC 3.2.1.21
   Cyanoglycoside + H2O ⇌ Cyanohydrin + D-Glucose  (cytosol)
   Genes: bfs:BF9343_2818 or bfr:BF0832 or salh:HMF8227_00894 or bfr:BF0330 or ttu:TERTU_3750 or bfr:BF3064 or bis:DXK01_002960 or bfr:BF0841 or dun:FDZ78_00815 or bfr:BF4372 or bfg:BF638R_0396 or bfr:BF0940

34. GDP-mannose:D-Glc-beta-(1->4)-Glc-alpha-1-diphospho-ditrans,octacis-undecaprenol 3-alpha-mannosyltransferase, EC 2.4.1.252
   D-Glc-beta-(1->4)-Glc-alpha-1-diphospho-ditrans,octacis-undecaprenol + GDP-mannose ⇌ GDP + D-Man-alpha-(1->3)-D-Glc-beta-(1->4)-D-Glc-alpha-1-diphospho-ditrans,octacis-undecaprenol  (cytosol)
   Genes: mmb:Mmol_1788

35. 2-dehydro-L-idonate:NADP+ 5-oxidoreductase, EC 1.1.1.274
   2-Dehydro-D-galactonate + NADP ⇌ 2,5-diketo-D-gluconate + NADPH + H+  (cytosol)
   Genes: mik:FOE78_04170 or bfg:BF638R_2183 or sanw:G7063_02370

36. dTDPglucose 4-epimerase, EC 5.1.3.2
   dTDPglucose ⇌ dTDP-galactose  (cytosol)
   Genes: bfr:BF2592 or fcr:HYN56_01755 or bvs:BARVI_07710 or bic:LMTR13_10810 or dsx:GD604_01460

37. Protein N6 Octanoyl Lysine Sulfur Sulfurtransferase
   2 S + Protein N6-(octanoyl)lysine + S-Adenosyl-L-methionine ⇌ 5'-Deoxyadenosine + Protein N6-(lipoyl)lysine + L-Methionine + H+  (cytosol)
   Genes: bfr:BF0976

38. (S)-2-Acetolactate pyruvate-lyase (carboxylating), EC 2.2.1.6
   2-Hydroxyethyl-ThPP + Pyruvate ⇌ (2S)-2-hydroxy-2-methyl-3-oxobutanoate + TPP  (cytosol)
   Genes: bfr:BF3762 or bfr:BF3761

39. (S)-2-Aceto-2-hydroxybutanoate pyruvate-lyase (carboxylating), EC 2.2.1.6
   2-Oxobutyrate + 2-Hydroxyethyl-ThPP ⇌ 2-Aceto-2-hydroxybutanoate + TPP  (cytosol)
   Genes: bfr:BF3762 or bfr:BF3761

40. 2-Acetolactate pyruvate-lyase (carboxylating), EC 2.2.1.6
   Pyruvate + 2-Hydroxyethyl-ThPP ⇌ TPP + ALCTT  (cytosol)
   Genes: bfr:BF3762 or bfr:BF3761

41. 4-(phosphonooxy)threonine:NAD oxidoreductase, EC 1.1.1.262
   NAD + 4-(Phosphonooxy)-threonine → NADH + CO2 + 3-Amino-2-oxopropyl phosphate  (cytosol)
   Genes: bfr:BF1080

42. Alpha-Amylase, Amy3, Putative / 1,4-Alpha-D-Glucan Glucanohydrolase, Putative, EC 3.2.1.1
   Starch ⇌ Dextrin  (cytosol)
   Genes: bfr:BF3209 or gct:GC56T3_2854 or bfr:BF1000

43. Aconitate Hydratase, Glyoxysome, EC 4.2.1.3
   Citrate ⇌ Isocitrate  (cytosol)
   Genes: bfr:BF3755

44. Udp Glucose Nad 6 Oxidoreductase
   H2O + NAD + UDP-glucose → NADH + 4 H+ + UDPglucuronate  (cytosol)
   Genes: bfr:BF3920 or bfr:BF1839 or bfr:BF2297

45. Alpha-D-Glucuronate:N-Acetyl-Beta-D-Galactosaminyl-(1->4)-Beta-D-Glucuronosyl-Proteoglycan 3-Beta-Glucuronosyltransferase, EC 2.4.1.226
   N-Acetyl-beta-D-galactosaminyl-(1->4)-beta-D- glucuronosylproteoglycan + UDPglucuronate ⇌ beta-D-Glucuronosyl-(1->3)-N-acetyl-beta-D-galactosaminyl-(1->4)- beta-D-glucuronosylproteoglycan + UDP  (cytosol)
   Genes: this:HZT40_01845 or this:HZT40_01820 or ag:BAC00523 or aym:YM304_30210

46. Purine-Nucleoside:Phosphate Ribosyltransferase, EC 2.4.2.1
   Purine + Ribose 1-phosphate → Nebularine + Phosphate  (cytosol)
   Genes: bfr:BF3453

47. Pled, EC 2.7.7.65
   2 GTP ⇌ cdiGMP + 2 PPi + 2 H+  (cytosol)
   Genes: pcm:AY601_2202 or mfz:AOB57_012800 or caby:Cabys_1654 or pep:AQ505_20000 or sbx:CA265_01480 or sphn:BV902_20090 or gba:J421_2715 or nap:C3L23_00405 or fln:FLA_1421 or pek:FFJ24_001360 or jaz:YQ44_17620 or cad:Curi_c28900 or mpc:Mar181_1915 or tjr:TherJR_1765 or kst:KSMBR1_1896 or sua:Saut_1873 or stha:NCTC11429_05170 or deu:DBW_2914

48. Phosphodiesterase (Misleading), EC 3.1.4.52
   H2O + cdiGMP ⇌ 5'-Phosphoguanylyl(3'->5')guanosine + H+  (cytosol)
   Genes: vqi:CCZ37_04540

49. Hydrogen Sulfide Nadp Oxidoreductase
   H2S + 3 H2O + NADP ⇌ Sulfite + NADPH + 5 H+  (cytosol)
   Genes: azc:AZC_1828 or rpc:RPC_0660 or hhf:E2K99_05315 or vig:BKP57_10265

50. O3-Acetyl-L-serine acetate-lyase (adding hydrogen sulfide), EC 2.5.1.47, 2.5.1.49
   H2S2O3 + O-Acetyl-L-serine + trdrd ⇌ Acetate + H+ + Sulfite + L-Cysteine + trdox  (cytosol)
   Genes: bfr:BF3545 or bfr:BF1406 or bfr:BF4576 or pfla:Pflav_073950 or bfr:BF0991 or bfr:BF3430

51. Amp,Sulfite:Thioredoxin-Disulfide Oxidoreductase(Adenosine-5'-Phosphosulfate-Forming), EC 1.8.4.10
   APS + trdrd ⇌ AMP + H+ + Sulfite + trdox  (cytosol)

52. 4-amino-4-deoxy-alpha-L-arabinopyranosyl ditrans,octacis-undecaprenyl phosphate:KDO2-lipid A 4-amino-4-deoxy-alpha-L-arabinopyranosyltransferase, EC 2.4.2.43
   kdo2-lipid a + Undecaprenyl phosphate alpha-L-Ara4N ⇌ alpha-Kdo-(2->4)-alpha-Kdo-(2->6)-[4-P-L-Ara4N]-lipid A + (2Z,6Z,10Z,14Z,18Z,22Z,26Z,30Z,34E,38E)-3,7,11,15,19,23,27,31,35,39,43-undecamethyltetratetraconta-2,6,10,14,18,22,26,30,34,38,42-undecaen-1-yl phosphate  (cytosol)
   Genes: alm:AO498_13515 or oaq:DZC78_05535 or dsa:Desal_2867

53. UDP-glucose:ditrans,octacis-undecaprenyl-phosphate glucose phosphotransferase, EC 2.7.8.31
   (2Z,6Z,10Z,14Z,18Z,22Z,26Z,30Z,34E,38E)-3,7,11,15,19,23,27,31,35,39,43-undecamethyltetratetraconta-2,6,10,14,18,22,26,30,34,38,42-undecaen-1-yl phosphate + UDP-glucose ⇌ alpha-D-Glucopyranosyl-diphospho-ditrans,octacis-undecaprenol + UMP  (cytosol)
   Genes: bfs:BF9343_2695 or bbt:BBta_1068 or bic:LMTR13_09660 or btho:Btheta7330_02882

54. Undecaprenyl Phosphate-Alpha-L-Ara4N Transferase, EC 2.4.2.43
   Lipid IV(A) + Undecaprenyl phosphate alpha-L-Ara4N ⇌ Lipid IIA + (2Z,6Z,10Z,14Z,18Z,22Z,26Z,30Z,34E,38E)-3,7,11,15,19,23,27,31,35,39,43-undecamethyltetratetraconta-2,6,10,14,18,22,26,30,34,38,42-undecaen-1-yl phosphate  (cytosol)
   Genes: alm:AO498_13515 or oaq:DZC78_05535 or dsa:Desal_2867

55. Undecaprenyl Phosphate-Alpha-L-Ara4N Transferase, EC 2.4.2.43
   kdo2-lipid iva + Undecaprenyl phosphate alpha-L-Ara4N ⇌ 4'-alpha-L-Ara4N-alpha-KDO-(2->4)-alpha-KDO-(2->6)-lipid IVA + (2Z,6Z,10Z,14Z,18Z,22Z,26Z,30Z,34E,38E)-3,7,11,15,19,23,27,31,35,39,43-undecamethyltetratetraconta-2,6,10,14,18,22,26,30,34,38,42-undecaen-1-yl phosphate  (cytosol)
   Genes: alm:AO498_13515 or oaq:DZC78_05535 or dsa:Desal_2867

56. biotin carboxylase, EC 6.3.4.14
   Holo-[carboxylase] + ATP + H2CO3 ⇌ Carboxybiotin-carboxyl-carrier protein + ADP + Phosphate + H+  (cytosol)
   Genes: bfr:BF1612 or bfr:BF3529

57. ATP:adenylylsulfate 3'-phosphotransferase, EC 2.7.1.25
   Adenylylselenate + ATP ⇌ 3'-Phosphoadenylylselenate + ADP + H+  (cytosol)
   Genes: alus:STSP2_00020 or bbt:BBta_6984 or aol:S58_11700 or taz:TREAZ_1731 or bfr:BF1667 or fer:FNB15_04195

58. Udp-N-Acetyl-D-Galactosamine:D-Glucuronyl-N-Acetyl-1,3-Beta-D-Galactosaminylproteoglycan Beta-1,4-N-Acetylgalactosaminyltransferase, EC 2.4.1.175
   D-Glucuronyl-N-acetyl-1,3-beta-D-galactosaminylproteoglycan + UDP-N-acetyl-D-galactosamine ⇌ N-Acetyl-beta-D-galactosaminyl-1,4-beta-D-glucuronyl-N-acetyl-1,3- beta-D-galactosaminylproteoglycan + UDP  (cytosol)
   Genes: this:HZT40_01845 or this:HZT40_01820 or ag:BAC00523 or aym:YM304_30210

59. rxn03282, EC 1.1.1.1
   5beta-Cholestane-3alpha,7alpha,26-triol + NAD ⇌ 3alpha,7alpha-Dihydroxy-5beta-cholestan-26-al + NADH + H+  (cytosol)
   Genes: bfr:BF1290

60. 3alpha,7alpha-Dihydroxy-5beta-cholestan-26-al:NAD+ oxidoreductase, EC 1.2.1.3
   H2O + NAD + 3alpha,7alpha-Dihydroxy-5beta-cholestan-26-al ⇌ 3alpha,7alpha-Dihydroxy-5beta-cholestanate + NADH + 2 H+  (cytosol)
   Genes: sld:T261_0279

61. Cellobiose 2-epimerase, EC 5.1.3.11
   beta-Cellobiose ⇌ D-Glucosyl-D-mannose  (cytosol)
   Genes: bfr:BF0849

62. 2-Propyn-1-al:NAD+ oxidoreductase, EC 1.2.1.3
   2-Propyn-1-al + H2O + NAD ⇌ Propynoate + NADH + 2 H+  (cytosol)
   Genes: sld:T261_0279

63. UDP-N-acetyl-D-glucosamine:protein-O-beta-N-acetyl-D-glucosaminyl transferase, EC 2.4.1.255
   [Protein]-L-serine + UDP-N-acetylglucosamine ⇌ [Protein]-3-O-(N-acetyl-D-glucosaminyl)-L-serine + UDP  (cytosol)
   Genes: puf:UFO1_2904 or kma:B9H00_16455 or cyp:PCC8801_3267

64. Histidinol dehydrogenase, EC 1.1.1.23
   H2O + 2 NAD + L-Histidinol ⇌ 2 NADH + 3 H+ + L-Histidine  (cytosol)
   Genes: tpi:TREPR_3204 or bfr:BF3189

65. CTP:tRNA cytidylyltransferase, EC 2.7.7.72
   tRNA with a 3' cytidine + CTP ⇌ tRNA with a 3' CC + PPi + H+  (cytosol)
   Genes: dba:Dbac_1254 or gfo:GFO_2283

66. ATP:tRNA adenylyltransferase, EC 2.7.7.72
   tRNA with a 3' CC + ATP ⇌ tRNA with a 3' CCA end + PPi + H+  (cytosol)
   Genes: dba:Dbac_1254 or gfo:GFO_2283

67. Monocarboxylic acid amide amidohydrolase, EC 3.5.1.4
   Monocarboxylic acid amide + H2O ⇌ NH3 + Carboxylic acid  (cytosol)
   Genes: vei:Veis_0353 or lagg:B0E33_10030

68. glutathione-disulfide reductase, EC 1.8.1.7
   NADH + H+ + Oxidized glutathione ⇌ NAD + 2 GSH  (cytosol)
   Genes: llm:llmg_2331

69. 1.3.1.10-RXN, EC 1.3.1.104, 1.3.1.39
   Acyl-[acyl-carrier protein] + NADP ⇌ trans-2,3-Dehydroacyl-[acyl-carrier protein] + NADPH + H+  (cytosol)
   Genes: bfr:BF0972

70. [enzyme]-S-sulfanylcysteine:tRNA-uridine sulfurtransferase(ATP-hydrolysing), EC 2.8.1.4
   tRNA uridine + C15812 + ATP ⇌ tRNA containing s2U + C15811 + PPi + AMP  (cytosol)
   Genes: bfb:VU15_00415 or bfr:BF4001 or bfr:BF1407

71. GDP-mannose:GlcA-beta-(1->2)-D-Man-alpha-(1->3)-D-Glc-beta-(1->4)-D-Glc-alpha-1-diphospho-ditrans,octacis-undecaprenol 4-beta-mannosyltransferase, EC 2.4.1.251
   D-GlcA-beta-(1->2)-D-Man-alpha-(1->3)-D-Glc-beta-(1->4)-D-Glc-alpha-1-diphospho-ditrans,octacis-undecaprenol + GDP-mannose ⇌ D-Man-beta-(1,4)- GlcA-beta-(1,2)-D-Man-alpha-(1,3)-D-Glc-beta-(1,4)-Glc-alpha-1-diphosphoundecaprenol + GDP  (cytosol)
   Genes: bvs:BARVI_07010 or mik:FOE78_04005

72. Glycodeoxycholate amidohydrolase, EC 3.5.1.24
   Glycodeoxycholate + H2O ⇌ Deoxycholate + Glycine  (cytosol)
   Genes: adp:NCTC12871_00060

73. Taurodeoxycholate amidohydrolase, EC 3.5.1.24
   Taurodeoxycholate + H2O ⇌ Taurine + Deoxycholate  (cytosol)
   Genes: adp:NCTC12871_00060

74. tRNA-guanine:queuine tRNA-ribosyltransferase, EC 2.4.2.29
   Base Q + tRNA guanine ⇌ tRNA queuine + Guanine  (cytosol)
   Genes: bfr:BF2303 or psf:PSE_3210

75. tRNA containing 5-carboxymethylaminomethyl-2-thiouridine:oxygenoxidoreductase, EC 1.5.3.-
   tRNA containing cnm5s2U + H2O + O2 ⇌ tRNA containing 5-aminomethyl-2-thiouridine + H2O2 + Glyoxalate  (cytosol)
   Genes: shd:SUTH_02364

76. S-adenosyl-L-methionine:tRNA 5-methylaminomethyl-2-thiouridinemethyltransferase, EC 2.1.1.61
   tRNA containing 5-aminomethyl-2-thiouridine + S-Adenosyl-L-methionine ⇌ tRNA containing 5-methylaminomethyl-2-thiouridylate + S-Adenosyl-homocysteine + H+  (cytosol)
   Genes: shd:SUTH_02364

77. 3'(2'),5'-BISPHOSPHATE-NUCLEOTIDASE-RXN, EC 3.1.3.7
   H2O + Adenosine 3-5-bisphosphate → Phosphate + AMP  (cytosol)
   Genes: dat:HRM2_10850 or kst:KSMBR1_2007 or bfr:BF1665 or bfr:BF3900

78. R05617_c
   14 Farnesylfarnesylgeraniol + 37 1-4-Dihydroxy-2-naphthoate ⇌ 27 CO2 + 14 PPi + 135 H+ + 47 2dmmq7  (cytosol)
   Genes: bfr:BF3710

79. Nicotinate Nucleotide Pyrophosphate Phosphoribosyltransferase Carboxylating
   H+ + 5 PRPP + 3 Quinolinate → 13 CO + 6 PPi + 3 Nicotinate ribonucleotide  (cytosol)
   Genes: bfr:BF1469

80. R05659
   2-Inosose → D-2,3-Diketo 4-deoxy-epi-inositol + H2O  (cytosol)
   Genes: tez:BKM78_09430

81. ATP:N-acetyl-D-hexosamine 1-phosphotransferase, EC 2.7.1.162
   N-Acetyl-D-hexosamine + ATP ⇌ 2-acetamido-2-deoxy-1-O-phosphonato-alpha-D-glucopyranose + ADP + H+  (cytosol)
   Genes: blm:BLLJ_1622

82. Se-Adenosylselenohomocysteine hydrolase, EC 3.3.1.1
   Se-Adenosylselenohomocysteine + H2O ⇌ Selenohomocysteine + Adenosine  (cytosol)
   Genes: bfr:BF4468

83. Methanol Hydrogen Peroxide Oxidoreductase, EC 1.11.1.21, 1.11.1.6, 1.11.1.7
   Methanol + H2O2 → Formaldehyde + 2 H2O  (cytosol)
   Genes: bfr:BF1245

84. NADH:(quinone-acceptor) oxidoreductase, EC 1.6.5.2
   Vitamin K + NADH + H+ ⇌ Reduced Vitamin K + NAD  (cytosol)
   Genes: saci:Sinac_3880

85. palmitoyl-UDP-glucosyltransferase (monoglucosyl)
   1,2-Diacyl-sn-glycerol dihexadecanoyl + UDP-glucose ⇌ Monoglucosyl-1,2 dipalmitoylglycerol + UDP  (cytosol)

86. palmitoyl-UDP-glucosyltransferase (diglucosyl)
   UDP-glucose + Monoglucosyl-1,2 dipalmitoylglycerol ⇌ UDP + Diglucosyl-1,2 dipalmitoylglycerol  (cytosol)

87. RNA transcription
   0.5 CTP + 0.5 UTP + 2 ATP + 0.5 GTP + H2O → RNA transcription + 2 ADP + 2 Phosphate + PPi  (cytosol)

88. B-Ketoacyl Synthetase (Octadecanoate)
   16 NADPH + Acetyl-CoA + 23 H+ + 8 Malonyl-CoA → 7 H2O + 16 NADP + 9 CoA + 8 CO2 + ocdca  (cytosol)

89. Sodium Pump, EC 3.6.3.9, 7.2.2.l
   H2O [extracellular] + ATP [cytosol] + 2 K+ [extracellular] + 3 Na+ [extracellular] ⇌ 2 K+ [cytosol] + ADP [cytosol] + Phosphate [cytosol] + H+ [cytosol] + 3 Na+ [cytosol]

90. FA_Synth
   H2O + 7 ATP + 14 NADPH + 8 Acetyl-CoA + 6 H+ → 14 NADP + 7 ADP + 7 Phosphate + 8 CoA + Palmitate  (cytosol)

91. nitrite oxidase
   O2 + 2 Nitrite → 2 H+ + 2 Nitrate  (cytosol)

92. DNA replication
   dATP + 0.5 dCTP + TTP + 0.5 dGTP + 4 ATP + H2O → DNA replication + 4 ADP + 4 Phosphate + PPi  (cytosol)

93. myristoyl-UDP-glucosyltransferase (monoglucosyl)
   UDP-glucose + 1,2-Diacyl-sn-glycerol ditetradecanoyl ⇌ UDP + Monoglucosyl-1,2 dimyristoylglycerol  (cytosol)

94. myristoyl-UDP-glucosyltransferase (diglucosyl)
   UDP-glucose + Monoglucosyl-1,2 dimyristoylglycerol ⇌ UDP + Diglucosyl-1,2 dimyristoylglycerol  (cytosol)

95. Cofactor Pool
   0.005 BIOT + 0.005 PAN + 0.005 Pyridoxol + 0.005 Folate + 0.005 Nicotinamide + 0.005 ABEE + 0.005 Riboflavin + 0.005 Thiamin + 0.005 Co2+ + 0.005 Mn2+ + 0.005 Mg + 0.005 Na+ + 0.005 Ca2+ + 0.005 Fe2+ + 0.005 K+ + 0.005 Cl- + 0.005 Acetyl-CoA + 0.0005 CoA + 0.0005 FAD + 0.005 NAD + 0.005 NADH + 0.005 NADP + 0.005 NADPH + 0.005 ATP + 0.005 ADP + 0.5 Phosphate + 0.005 PPi + 0.005 GTP + 0.005 GDP → Cofactor Pool  (cytosol)

96. protoporphyrinogen oxidase (anaerobic), EC 1.3.3.4
   3 Fumarate + ProtoporphyrinogenIX ⇌ 3 Succinate + Protoporphyrin  (cytosol)

97. Hydrogen selenide:NADP+ oxidoreductase, EC 1.8.1.2
   3 H2O + 3 NADPH + Selenide ⇌ 3 NADP + 10 H+ + Selenite  (cytosol)

Genes: bfr:BF3340, bfr:BF2523, bfr:BF0171, bme:BMEI1779, bfr:BF0024, bfr:BF1618, pmw:B2K_29645, bfr:BF0929, bfr:BF0192, luo:HHL09_23130, bfr:BF0736, lrs:PX52LOC_03356, bfr:BF0030, vbl:L21SP4_02132, alus:STSP2_02465, fgl:EM308_03155, bfr:BF3244, ctx:Clo1313_2861, grc:GI584_08315, bfr:BF3375, bfr:BF1738, alus:STSP2_02529, pgs:CPT03_12245, ttf:THTE_2820, bfr:BF1664, bfr:BF0380, tsc:TSC_c19250, ttj:TTHB032, cth:Cthe_0605, aap:NT05HA_0610, gmc:GY4MC1_0317, spsy:AZE41_12685, hals:D7D81_17375, bst:GYO_0252, agd:FRZ59_04470, ssr:SALIVB_1124, aso:SFBmNL_00249, asm:MOUSESFB_0218, bfr:BF3546, btm:MC28_4469, afla:FHG64_01435, bfr:BF3823, bfr:BF2770, bfr:BF1622, stq:Spith_2022, sta:STHERM_c19760, bfr:BF0061, mfo:Metfor_0144, ctc:CTC_02417, atm:ANT_22050, bfr:BF1485, bfr:BF0550, bfr:BF0287, bfr:BF4391, sphn:BV902_06600, buz:AYM40_01460, bue:BRPE67_ACDS02010, hhy:Halhy_4875, bgo:BM43_1044, bul:BW21_3430, bfs:BF9343_2818, bfr:BF0832, salh:HMF8227_00894, bfr:BF0330, ttu:TERTU_3750, bfr:BF3064, bis:DXK01_002960, bfr:BF0841, dun:FDZ78_00815, bfr:BF4372, bfg:BF638R_0396, bfr:BF0940, mmb:Mmol_1788, mik:FOE78_04170, bfg:BF638R_2183, sanw:G7063_02370, bfr:BF2592, fcr:HYN56_01755, bvs:BARVI_07710, bic:LMTR13_10810, dsx:GD604_01460, bfr:BF0976, bfr:BF3762, bfr:BF3761, bfr:BF1080, bfr:BF3209, gct:GC56T3_2854, bfr:BF1000, bfs:BF9343_2695, bbt:BBta_1068, bic:LMTR13_09660, btho:Btheta7330_02882, bfr:BF3755, bfr:BF3920, bfr:BF1839, bfr:BF2297, bfr:BF3453, pcm:AY601_2202, mfz:AOB57_012800, caby:Cabys_1654, pep:AQ505_20000, sbx:CA265_01480, sphn:BV902_20090, gba:J421_2715, nap:C3L23_00405, fln:FLA_1421, pek:FFJ24_001360, jaz:YQ44_17620, cad:Curi_c28900, mpc:Mar181_1915, tjr:TherJR_1765, kst:KSMBR1_1896, sua:Saut_1873, stha:NCTC11429_05170, deu:DBW_2914, azc:AZC_1828, rpc:RPC_0660, hhf:E2K99_05315, vig:BKP57_10265, bfr:BF1645, phy:AJ81_02945, bfr:BF1646, bfr:BF4441, bfr:BF1648, bfr:BF1649, cex:CSE_02150, bfr:BF4440, alm:AO498_13515, oaq:DZC78_05535, dsa:Desal_2867, bfr:BF1612, bfr:BF3529, alus:STSP2_00020, bbt:BBta_6984, aol:S58_11700, taz:TREAZ_1731, bfr:BF1667, fer:FNB15_04195, this:HZT40_01845, this:HZT40_01820, ag:BAC00523, aym:YM304_30210, bfr:BF1290, bfr:BF0849, sld:T261_0279, puf:UFO1_2904, kma:B9H00_16455, cyp:PCC8801_3267, tpi:TREPR_3204, bfr:BF3189, dba:Dbac_1254, gfo:GFO_2283, vei:Veis_0353, lagg:B0E33_10030, llm:llmg_2331, bfr:BF0972, bfb:VU15_00415, bfr:BF4001, bfr:BF1407, bfr:BF1854, bfr:BF3545, bfr:BF1406, bfr:BF4576, pfla:Pflav_073950, bfr:BF0991, bfr:BF3430, rmr:Rmar_2440, bfr:BF0847, bvs:BARVI_07010, mik:FOE78_04005, adp:NCTC12871_00060, bfr:BF2303, psf:PSE_3210, shd:SUTH_02364, dat:HRM2_10850, kst:KSMBR1_2007, bfr:BF1665, bfr:BF3900, bfr:BF3710, bfr:BF1469, tez:BKM78_09430, blm:BLLJ_1622, bfr:BF4468, bfr:BF1245, saci:Sinac_3880, vqi:CCZ37_04540